A KEGG organism pathway
Organism: Vibrio cholerae O27 10432-62 (Prokaryotes > Bacteria > other Gammaproteobacteria > Vibrio)
Projected from a reference pathway through KEGG orthologs, so not all of it need apply to this organism.

Reaction sequence 1:
1) D-Fructose 6-phosphate => D-Glucosamine 6-phosphate. L-Glutamine + D-Fructose 6-phosphate <=> L-Glutamate + D-Glucosamine 6-phosphate (R00768, EC 2.6.1.16). Catalysed by glutamine---fructose-6-phosphate transaminase (isomerizing): glmS (VAB027_3336).
2) D-Glucosamine 6-phosphate => alpha-D-Glucosamine 1-phosphate. alpha-D-Glucosamine 1-phosphate <=> D-Glucosamine 6-phosphate (R02060, EC 5.4.2.10). Catalysed by phosphoglucosamine mutase: glmM (VAB027_3210).
3) alpha-D-Glucosamine 1-phosphate => N-Acetyl-alpha-D-glucosamine 1-phosphate. Acetyl-CoA + alpha-D-Glucosamine 1-phosphate <=> CoA + N-Acetyl-alpha-D-glucosamine 1-phosphate (R05332, EC 2.3.1.157). Catalysed by bifunctional UDP-N-acetylglucosamine pyrophosphorylase / glucosamine-1-phosphate N-acetyltransferase: glmU (VAB027_3716).
4) N-Acetyl-alpha-D-glucosamine 1-phosphate => UDP-N-acetyl-alpha-D-glucosamine. UTP + N-Acetyl-alpha-D-glucosamine 1-phosphate <=> Diphosphate + UDP-N-acetyl-alpha-D-glucosamine (R00416, EC 2.7.7.23). Catalysed by bifunctional UDP-N-acetylglucosamine pyrophosphorylase / glucosamine-1-phosphate N-acetyltransferase: glmU.
5) UDP-N-acetyl-alpha-D-glucosamine => UDP-N-acetyl-3-(1-carboxyvinyl)-D-glucosamine. Phosphoenolpyruvate + UDP-N-acetyl-alpha-D-glucosamine <=> UDP-N-acetyl-3-(1-carboxyvinyl)-D-glucosamine + Orthophosphate (R00660, EC 2.5.1.7). Catalysed by UDP-N-acetylglucosamine 1-carboxyvinyltransferase: murA (VAB027_1350).
6) UDP-N-acetyl-3-(1-carboxyvinyl)-D-glucosamine => UDP-N-acetylmuramate. UDP-N-acetylmuramate + NAD+ <=> UDP-N-acetyl-3-(1-carboxyvinyl)-D-glucosamine + NADH + H+ (R03191, EC 1.3.1.98). Catalysed by UDP-N-acetylmuramate dehydrogenase: murB (VAB027_3528). Alternatively: UDP-N-acetylmuramate + NADP+ <=> UDP-N-acetyl-3-(1-carboxyvinyl)-D-glucosamine + NADPH + H+ (R03192, EC 1.3.1.98). Catalysed by UDP-N-acetylmuramate dehydrogenase: murB.

Reaction sequence 2:
1) UDP-N-acetyl-alpha-D-glucosamine => UDP-2-acetamido-2,6-dideoxy-beta-L-arabino-hexos-4-ulose. UDP-N-acetyl-alpha-D-glucosamine <=> UDP-2-acetamido-2,6-dideoxy-beta-L-arabino-hexos-4-ulose + H2O (R09697, EC 4.2.1.115). Catalysed by UDP-N-acetylglucosamine 4,6-dehydratase: VAB027_3592; UDP-N-acetylglucosamine 4,6-dehydratase: VAB027_3605.
2) UDP-2-acetamido-2,6-dideoxy-beta-L-arabino-hexos-4-ulose => UDP-4-amino-4,6-dideoxy-N-acetyl-beta-L-idosamine. UDP-2-acetamido-2,6-dideoxy-beta-L-arabino-hexos-4-ulose + L-Glutamate <=> UDP-4-amino-4,6-dideoxy-N-acetyl-beta-L-idosamine + 2-Oxoglutarate (R12606, EC 2.6.1.-). Catalysed by UDP-4-amino-4,6-dideoxy-N-acetyl-beta-L-idosamine transaminase / UDP-N-acetylbacillosamine transaminase: VAB027_3604.
3) UDP-4-amino-4,6-dideoxy-N-acetyl-beta-L-idosamine => UDP-2,4-diacetamido-2,4,6-trideoxy-beta-L-idose. UDP-4-amino-4,6-dideoxy-N-acetyl-beta-L-idosamine + Acetyl-CoA <=> UDP-2,4-diacetamido-2,4,6-trideoxy-beta-L-idose + CoA (R12561, EC 2.3.1.-). Catalysed by UDP-4-amino-4,6-dideoxy-N-acetyl-beta-L-idosamine acetyltransferase: VAB027_3601.
4) UDP-2,4-diacetamido-2,4,6-trideoxy-beta-L-idose <=> UDP-2,4-diacetamido-2,4,6-trideoxy-beta-L-gulose (R12563, EC 5.1.3.-). Catalysed by UDP-2,4-diacetamido-2,4,6-trideoxy-beta-L-idose 2-epimerase: neuC (VAB027_3603).
5) UDP-2,4-diacetamido-2,4,6-trideoxy-beta-L-gulose => 2,4-Diacetamido-2,4,6-trideoxy-beta-L-gulose. UDP-2,4-diacetamido-2,4,6-trideoxy-beta-L-gulose + H2O <=> 2,4-Diacetamido-2,4,6-trideoxy-beta-L-gulose + UDP (R12564, EC 3.6.1.-). Catalysed by UDP-2,4-diacetamido-2,4,6-trideoxy-beta-L-gulopyranose hydrolase / UDP-2-acetamido-4-(D-alanylamino)-2,4,6-trideoxy-alpha-D-mannopyranose hydrolase: VAB027_3600.
6) 2,4-Diacetamido-2,4,6-trideoxy-beta-L-gulose => 5,7-Diacetamido-3,5,7,9-tetradeoxy-L-glycero-D-galacto-non-2-ulosonic acid. 2,4-Diacetamido-2,4,6-trideoxy-beta-L-gulose + Phosphoenolpyruvate + H2O <=> 5,7-Diacetamido-3,5,7,9-tetradeoxy-L-glycero-D-galacto-non-2-ulosonic acid + Orthophosphate (R12565, EC 2.5.1.-). Catalysed by 2,4-diacetamido-2,4,6-trideoxy-beta-L-gulose transferase: neuB (VAB027_3602).
7) 5,7-Diacetamido-3,5,7,9-tetradeoxy-L-glycero-D-galacto-non-2-ulosonic acid => CMP-5,7-diacetamido-3,5,7,9-tetradeoxy-L-glycero-D-galacto-non-2-ulosonic acid. CTP + 5,7-Diacetamido-3,5,7,9-tetradeoxy-L-glycero-D-galacto-non-2-ulosonic acid <=> CMP-5,7-diacetamido-3,5,7,9-tetradeoxy-L-glycero-D-galacto-non-2-ulosonic acid + Diphosphate (R12568, EC 2.7.7.-). Catalysed by N,N'-diacetyl-8-epilegionaminate cytidylyltransferase: VAB027_3598.

Reaction sequence 3:
1) Sedoheptulose 7-phosphate <=> D-glycero-beta-D-manno-Heptose 7-phosphate (R05645, EC 5.3.1.28). Catalysed by D-sedoheptulose 7-phosphate isomerase: gmhA (VAB027_2872).
2) D-glycero-beta-D-manno-Heptose 7-phosphate => D-glycero-beta-D-manno-Heptose 1,7-bisphosphate. ATP + D-glycero-beta-D-manno-Heptose 7-phosphate <=> ADP + D-glycero-beta-D-manno-Heptose 1,7-bisphosphate (R05646, EC 2.7.1.167). Catalysed by D-beta-D-heptose 7-phosphate kinase / D-beta-D-heptose 1-phosphate adenosyltransferase: rfaE1 (VAB027_3063).
3) D-glycero-beta-D-manno-Heptose 1,7-bisphosphate => D-glycero-beta-D-manno-Heptose 1-phosphate. D-glycero-beta-D-manno-Heptose 1,7-bisphosphate + H2O <=> D-glycero-beta-D-manno-Heptose 1-phosphate + Orthophosphate (R05647, EC 3.1.3.82). Catalysed by D-glycero-D-manno-heptose 1,7-bisphosphate phosphatase: gmhB (VAB027_1544).
4) D-glycero-beta-D-manno-Heptose 1-phosphate => ADP-D-glycero-beta-D-manno-heptose. ATP + D-glycero-beta-D-manno-Heptose 1-phosphate <=> Diphosphate + ADP-D-glycero-beta-D-manno-heptose (R05644, EC 2.7.7.70). Catalysed by D-beta-D-heptose 7-phosphate kinase / D-beta-D-heptose 1-phosphate adenosyltransferase: rfaE1.
5) ADP-D-glycero-beta-D-manno-heptose <=> ADP-L-glycero-beta-D-manno-heptose (R05176, EC 5.1.3.20). Catalysed by ADP-L-glycero-D-manno-heptose 6-epimerase: rfaD (VAB027_3610).

Reaction sequence 4:
1) D-Ribulose 5-phosphate => D-Arabinose 5-phosphate. D-Arabinose 5-phosphate <=> D-Ribulose 5-phosphate (R01530, EC 5.3.1.13). Catalysed by arabinose-5-phosphate isomerase: VAB027_1342.
2) D-Arabinose 5-phosphate => 3-Deoxy-D-manno-octulosonate 8-phosphate. 3-Deoxy-D-manno-octulosonate 8-phosphate + Orthophosphate <=> Phosphoenolpyruvate + D-Arabinose 5-phosphate + H2O (R03254, EC 2.5.1.55). Catalysed by 2-dehydro-3-deoxyphosphooctonate aldolase (KDO 8-P synthase): kdsA (VAB027_2801).
3) 3-Deoxy-D-manno-octulosonate 8-phosphate => 3-Deoxy-D-manno-octulosonate. 3-Deoxy-D-manno-octulosonate 8-phosphate + H2O <=> 3-Deoxy-D-manno-octulosonate + Orthophosphate (R03350, EC 3.1.3.45). Catalysed by 3-deoxy-D-manno-octulosonate 8-phosphate phosphatase (KDO 8-P phosphatase): VAB027_1341.
4) 3-Deoxy-D-manno-octulosonate => CMP-3-deoxy-D-manno-octulosonate. CTP + 3-Deoxy-D-manno-octulosonate <=> Diphosphate + CMP-3-deoxy-D-manno-octulosonate (R03351, EC 2.7.7.38). Catalysed by 3-deoxy-manno-octulosonate cytidylyltransferase (CMP-KDO synthetase): kdsB (VAB027_2520).

Reaction sequence 5:
1) UDP-N-acetyl-alpha-D-glucosamine => UDP-2-acetamido-2,6-dideoxy-beta-L-arabino-hexos-4-ulose. Reaction R09697 (VAB027_3592, VAB027_3605), as in step 1 of reaction sequence 2.
2) UDP-2-acetamido-2,6-dideoxy-beta-L-arabino-hexos-4-ulose <=> UDP-2-acetamido-2,6-dideoxy-beta-L-lyxo-4-hexulose (R12553, EC 1.1.1.367). Catalysed by UDP-2-acetamido-2,6-beta-L-arabino-hexul-4-ose reductase: VAB027_3591.
3) UDP-2-acetamido-2,6-dideoxy-beta-L-lyxo-4-hexulose => UDP-2-acetamido-2,6-dideoxy-beta-L-talose. UDP-2-acetamido-2,6-dideoxy-beta-L-lyxo-4-hexulose + NADPH + H+ <=> UDP-2-acetamido-2,6-dideoxy-beta-L-talose + NADP+ (R12552, EC 1.1.1.367). Catalysed by UDP-2-acetamido-2,6-beta-L-arabino-hexul-4-ose reductase: VAB027_3591.
4) UDP-2-acetamido-2,6-dideoxy-beta-L-talose <=> UDP-N-acetyl-beta-L-fucosamine (R10676, EC 5.1.3.28). Catalysed by UDP-N-acetyl-L-fucosamine synthase: VAB027_3590.

Reaction sequence 6:
1) alpha-D-Galactose => alpha-D-Galactose 1-phosphate. ATP + alpha-D-Galactose <=> ADP + alpha-D-Galactose 1-phosphate (R01092, EC 2.7.1.6). Catalysed by galactokinase: galK (VAB027_2240).
2) alpha-D-Galactose 1-phosphate => UDP-alpha-D-galactose. UDP-glucose + alpha-D-Galactose 1-phosphate <=> D-Glucose 1-phosphate + UDP-alpha-D-galactose (R00955, EC 2.7.7.12). Catalysed by UDPglucose--hexose-1-phosphate uridylyltransferase: galT (VAB027_2241).

Reaction sequence 7:
1) UDP-N-acetyl-alpha-D-glucosamine <=> UDP-N-acetyl-D-mannosamine (R00420, EC 5.1.3.14). Catalysed by UDP-N-acetylglucosamine 2-epimerase (non-hydrolysing): VAB027_1608.
2) UDP-N-acetyl-D-mannosamine => UDP-N-acetyl-D-mannosaminouronate. UDP-N-acetyl-D-mannosamine + 2 NAD+ + H2O <=> UDP-N-acetyl-D-mannosaminouronate + 2 NADH + 2 H+ (R03317, EC 1.1.1.336). Catalysed by UDP-N-acetyl-D-mannosaminuronic acid dehydrogenase: VAB027_1609.

Reaction sequence 8 (genes listed for only part of it):
1) alpha-D-Glucose => alpha-D-Glucose 6-phosphate. Reaction R01786 or R02189. No gene is listed for this step.
2) alpha-D-Glucose 6-phosphate => D-Glucose 1-phosphate. D-Glucose 1-phosphate <=> alpha-D-Glucose 6-phosphate (R00959, EC 5.4.2.2). Catalysed by phosphoglucomutase: pgm (VAB027_2731).
3) D-Glucose 1-phosphate => UDP-glucose. UTP + D-Glucose 1-phosphate <=> Diphosphate + UDP-glucose (R00289, EC 2.7.7.9). Catalysed by UTP--glucose-1-phosphate uridylyltransferase: galU (VAB027_3436).

Reaction sequence 9 (genes listed for only part of it):
1) Sedoheptulose 7-phosphate <=> D-glycero-alpha-D-manno-Heptose 7-phosphate (R09769, EC 5.3.1.28). Catalysed by D-sedoheptulose 7-phosphate isomerase: gmhA.
2) D-glycero-alpha-D-manno-Heptose 7-phosphate => D-glycero-alpha-D-manno-Heptose 1,7-bisphosphate. Reaction R09770. No gene is listed for this step.
3) D-glycero-alpha-D-manno-Heptose 1,7-bisphosphate => D-glycero-alpha-D-manno-Heptose 1-phosphate. D-glycero-alpha-D-manno-Heptose 1,7-bisphosphate + H2O <=> D-glycero-alpha-D-manno-Heptose 1-phosphate + Orthophosphate (R09771, EC 3.1.3.83). Catalysed by D-glycero-D-manno-heptose 1,7-bisphosphate phosphatase: gmhB.
4) D-glycero-alpha-D-manno-Heptose 1-phosphate => GDP-D-glycero-alpha-D-manno-heptose. Reaction R09772. No gene is listed for this step.

Further reactions:
- UDP-N-acetyl-alpha-D-glucosamine => UDP-2-acetamido-4-dehydro-2,6-dideoxyglucose. UDP-N-acetyl-alpha-D-glucosamine <=> UDP-2-acetamido-4-dehydro-2,6-dideoxyglucose + H2O (R10266, EC 4.2.1.135). Catalysed by UDP-N-acetylglucosamine 4,6-dehydratase: VAB027_3586; UDP-N-acetylglucosamine 4,6-dehydratase: VAB027_3605.
- UDP-2-acetamido-4-dehydro-2,6-dideoxyglucose => UDP-2-acetamido-4-amino-2,4,6-trideoxy-alpha-D-glucose. UDP-2-acetamido-4-amino-2,4,6-trideoxy-alpha-D-glucose + 2-Oxoglutarate <=> UDP-2-acetamido-4-dehydro-2,6-dideoxyglucose + L-Glutamate (R04529, EC 2.6.1.34). Catalysed by UDP-4-amino-4,6-dideoxy-N-acetyl-beta-L-idosamine transaminase / UDP-N-acetylbacillosamine transaminase: VAB027_3604.
- UDP-2-acetamido-4-(D-alanylamino)-2,4,6-trideoxy-alpha-D-mannopyranose => 2-Acetamido-4-(D-alanylamino)-2,4,6-trideoxy-D-mannopyranose. UDP-2-acetamido-4-(D-alanylamino)-2,4,6-trideoxy-alpha-D-mannopyranose + H2O <=> 2-Acetamido-4-(D-alanylamino)-2,4,6-trideoxy-D-mannopyranose + UDP (R12559, EC 3.6.1.-). Catalysed by UDP-2,4-diacetamido-2,4,6-trideoxy-beta-L-gulopyranose hydrolase / UDP-2-acetamido-4-(D-alanylamino)-2,4,6-trideoxy-alpha-D-mannopyranose hydrolase: VAB027_3600.
- D-Mannose 6-phosphate <=> D-Mannose 1-phosphate (R01818, EC 5.4.2.8). Catalysed by phosphomannomutase: VAB027_1090.
- 1,6-Anhydro-N-acetyl-beta-muramate => N-Acetylmuramic acid 6-phosphate. ATP + 1,6-Anhydro-N-acetyl-beta-muramate + H2O <=> ADP + N-Acetylmuramic acid 6-phosphate (R12755, EC 2.7.1.170). Catalysed by anhydro-N-acetylmuramic acid kinase: VAB027_3157.
- UDP-glucose => UDP-glucuronate. UDP-glucose + H2O + 2 NAD+ <=> UDP-glucuronate + 2 NADH + 2 H+ (R00286, EC 1.1.1.22). Catalysed by UDPglucose 6-dehydrogenase: VAB027_397.
- N-Acetyl-D-glucosamine => N-Acetyl-D-glucosamine 6-phosphate. ATP + N-Acetyl-D-glucosamine <=> ADP + N-Acetyl-D-glucosamine 6-phosphate (R01201, EC 2.7.1.59). Catalysed by N-acetylglucosamine kinase: VAB027_2175.
- UDP-glucose <=> UDP-alpha-D-galactose (R00291, EC 5.1.3.2). Catalysed by UDP-glucose 4-epimerase: galE (VAB027_402).
- D-Glucose 1-phosphate => ADP-glucose. ATP + D-Glucose 1-phosphate <=> Diphosphate + ADP-glucose (R00948, EC 2.7.7.27). Catalysed by glucose-1-phosphate adenylyltransferase: glgC (VAB027_2372), glgC (VAB027_477).
- alpha-D-Glucose 6-phosphate <=> D-Fructose 6-phosphate (R13199, EC 5.3.1.9). Catalysed by glucose-6-phosphate isomerase: VAB027_3459.
- D-Fructose => D-Fructose 6-phosphate. ATP + D-Fructose <=> ADP + D-Fructose 6-phosphate (R00760, EC 2.7.1.4). Catalysed by fructokinase: VAB027_510.

The pathway described above: Biosynthesis of nucleotide sugars - Vibrio cholerae O27 10432-62
KEGG pathway vcz01250
Class: Pathway map

Modules complete in this genome:
- CMP-KDO biosynthesis, ribulose-5P => CMP-KDO (M00063)
- ADP-LDmanHep biosynthesis, sedoheptulose-7P => ADP-LDmanHep (M00064)
- UDP-Gal biosynthesis, Gal => UDP-Gal (M00554)
- UDP-L-FucNAc biosynthesis, UDP-GlcNAc => UDP-L-FucNAc (M00923)
- UDP-GlcNAc biosynthesis, prokaryotes, Fru-6P => UDP-GlcNAc (M00909)
- UDP-MurNAc biosynthesis, Fru-6P => UDP-MurNAc (M00995)
- UDP-ManNAcA biosynthesis, UDP-GlcNAc => UDP-ManNAcA (M01014)
- CMP-8eLeg5Ac7Ac biosynthesis, UDP-GlcNAc => CMP-8eLeg5Ac7Ac (M01008)
